Pathway: Carbon metabolism - Streptomyces sirii
KEGG pathway ssir01200
Organism: Streptomyces sirii (Prokaryotes > Bacteria > Actinomycetota > Streptomyces)
Derived from the reference map by orthology, which does not show that the pathway is active here.
Only part of this genome's gene assignments is listed here.
Class: Pathway map

[Glycolysis (Embden-Meyerhof pathway), glucose => pyruvate (module M00001, complete in this genome)]
1) alpha-D-Glucose => alpha-D-Glucose 6-phosphate. Reaction R01786 or R02189 or R09085.
2) alpha-D-Glucose 6-phosphate <=> D-Fructose 6-phosphate (R13199, EC 5.3.1.9). Catalysed by glucose-6-phosphate isomerase: pgi (WAB15_10970).
3) D-Fructose 6-phosphate => D-Fructose 1,6-bisphosphate. ATP + D-Fructose 6-phosphate <=> ADP + D-Fructose 1,6-bisphosphate (R00756, EC 2.7.1.11). Catalysed by ATP-dependent phosphofructokinase / diphosphate-dependent phosphofructokinase: WAB15_36925.
4) D-Fructose 1,6-bisphosphate <=> Glycerone phosphate + D-Glyceraldehyde 3-phosphate. Reaction R01068.
5) Glycerone phosphate <=> D-Glyceraldehyde 3-phosphate. D-Glyceraldehyde 3-phosphate <=> Glycerone phosphate (R01015, EC 5.3.1.1). Catalysed by triosephosphate isomerase (TIM): tpiA (WAB15_10985).
6) D-Glyceraldehyde 3-phosphate <=> 3-Phospho-D-glyceroyl phosphate. D-Glyceraldehyde 3-phosphate + Orthophosphate + NAD+ <=> 3-Phospho-D-glyceroyl phosphate + NADH + H+ (R01061, EC 1.2.1.12). Catalysed by glyceraldehyde 3-phosphate dehydrogenase (phosphorylating): gap (WAB15_10995).
7) 3-Phospho-D-glyceroyl phosphate <=> 3-Phospho-D-glycerate. Reaction R01512.
8) 3-Phospho-D-glycerate <=> 2-Phospho-D-glycerate. Reaction R01518.
9) 2-Phospho-D-glycerate <=> Phosphoenolpyruvate. 2-Phospho-D-glycerate <=> Phosphoenolpyruvate + H2O (R00658, EC 4.2.1.11). Catalysed by enolase 1/2/3: eno (WAB15_17150).
10) Phosphoenolpyruvate => Pyruvate. ATP + Pyruvate <=> ADP + Phosphoenolpyruvate (R00200, EC 2.7.1.40). Catalysed by pyruvate kinase: pyk (WAB15_11305), pyk (WAB15_28175).

[Pentose phosphate pathway, oxidative phase, glucose-6P => ribulose-5P (module M00006, complete in this genome)]
1) beta-D-Glucose 6-phosphate => D-Glucono-1,5-lactone 6-phosphate. beta-D-Glucose 6-phosphate + NADP+ <=> D-Glucono-1,5-lactone 6-phosphate + NADPH + H+ (R02736, EC 1.1.1.363, 1.1.1.49). Catalysed by glucose-6-phosphate 1-dehydrogenase: zwf (WAB15_00650), zwf (WAB15_10955). Alternatively: beta-D-Glucose 6-phosphate + NAD+ <=> D-Glucono-1,5-lactone 6-phosphate + NADH + H+ (R10907, EC 1.1.1.363). Catalysed by glucose-6-phosphate 1-dehydrogenase: zwf.
2) D-Glucono-1,5-lactone 6-phosphate => 6-Phospho-D-gluconate. D-Glucono-1,5-lactone 6-phosphate + H2O <=> 6-Phospho-D-gluconate (R02035, EC 3.1.1.31). Catalysed by 6-phosphogluconolactonase: pgl (WAB15_00655), pgl (WAB15_10965).
3) 6-Phospho-D-gluconate => D-Ribulose 5-phosphate. 6-Phospho-D-gluconate + NADP+ <=> D-Ribulose 5-phosphate + CO2 + NADPH + H+ (R01528, EC 1.1.1.44). Catalysed by 6-phosphogluconate dehydrogenase: gnd (WAB15_00660), gnd (WAB15_21105). Alternatively: 6-Phospho-D-gluconate + NAD+ <=> D-Ribulose 5-phosphate + CO2 + NADH + H+ (R10221, EC 1.1.1.343). Catalysed by 6-phosphogluconate dehydrogenase: gnd.

[Glycine cleavage system (module M00621, complete in this genome)]
1) Glycine + Lipoylprotein <=> [Protein]-S8-aminomethyldihydrolipoyllysine + CO2 (R03425, EC 1.4.4.2). Catalysed by glycine cleavage system P protein (glycine dehydrogenase): gcvP (WAB15_06535).
2) [Protein]-S8-aminomethyldihydrolipoyllysine + Tetrahydrofolate <=> Dihydrolipoylprotein + 5,10-Methylenetetrahydrofolate + Ammonia (R04125, EC 2.1.2.10). Catalysed by glycine cleavage system T protein (aminomethyltransferase): gcvT (WAB15_28440).
3) Dihydrolipoylprotein => Lipoylprotein. Dihydrolipoylprotein + NAD+ <=> Lipoylprotein + NADH + H+ (R03815, EC 1.8.1.4). Catalysed by dihydrolipoyl dehydrogenase: lpdA (WAB15_12225), lpdA (WAB15_31555), lpdA (WAB15_32825).
4) From the substrate of step 2: Glycine + Tetrahydrofolate => Ammonia + 5,10-Methylenetetrahydrofolate. Glycine + Tetrahydrofolate + NAD+ <=> 5,10-Methylenetetrahydrofolate + Ammonia + CO2 + NADH + H+ (R01221, EC 1.4.1.27). Catalysed by glycine cleavage system P protein (glycine dehydrogenase): gcvP; dihydrolipoyl dehydrogenase: lpdA; glycine cleavage system T protein (aminomethyltransferase): gcvT; glycine cleavage system H protein: gcvH (WAB15_28435).

[Pentose phosphate pathway (Pentose phosphate cycle) (module M00004, partly present)]
1) beta-D-Glucose 6-phosphate => D-Glucono-1,5-lactone 6-phosphate. Reaction R02736 (zwf), as in step 1 of module M00006. Alternatively: Reaction R10907 (zwf), as in step 1 of module M00006.
2) D-Glucono-1,5-lactone 6-phosphate => 6-Phospho-D-gluconate. Reaction R02035 (pgl), as in step 2 of module M00006.
3) 6-Phospho-D-gluconate => D-Ribulose 5-phosphate. Reaction R01528 (gnd), as in step 3 of module M00006. Alternatively: Reaction R10221 (gnd), as in step 3 of module M00006.
4) D-Ribulose 5-phosphate <=> D-Xylulose 5-phosphate (R01529, EC 5.1.3.1). Catalysed by ribulose-phosphate 3-epimerase: rpe (WAB15_08205).
5) From the product of step 3: D-Ribulose 5-phosphate <=> D-Ribose 5-phosphate. Reaction R01056.
6) D-Ribose 5-phosphate + D-Xylulose 5-phosphate <=> Sedoheptulose 7-phosphate + D-Glyceraldehyde 3-phosphate. Reaction R01641.
7) Sedoheptulose 7-phosphate + D-Glyceraldehyde 3-phosphate <=> D-Erythrose 4-phosphate + D-Fructose 6-phosphate (R08575, EC 2.2.1.2). Catalysed by transaldolase: tal (WAB15_00670), tal (WAB15_10950).
8) D-Erythrose 4-phosphate + D-Xylulose 5-phosphate <=> D-Fructose 6-phosphate + D-Glyceraldehyde 3-phosphate. Reaction R01067.
9) D-Fructose 6-phosphate <=> alpha-D-Glucose 6-phosphate. Reaction R13199 (pgi), as in step 2 of module M00001.
10) alpha-D-Glucose 6-phosphate <=> beta-D-Glucose 6-phosphate (R02739, EC 5.3.1.9). Catalysed by glucose-6-phosphate isomerase: pgi.

[Propanoyl-CoA metabolism, propanoyl-CoA => succinyl-CoA (module M00741, partly present)]
1) Propanoyl-CoA => (S)-Methylmalonyl-CoA. ATP + Propanoyl-CoA + HCO3- <=> ADP + Orthophosphate + (S)-Methylmalonyl-CoA (R01859, EC 6.4.1.3). Catalysed by acyl-CoA carboxylase epsilon subunit: WAB15_26090.
2) (S)-Methylmalonyl-CoA => (R)-Methylmalonyl-CoA. (R)-Methylmalonyl-CoA <=> (S)-Methylmalonyl-CoA (R02765, EC 5.1.99.1). Catalysed by methylmalonyl-CoA/ethylmalonyl-CoA epimerase: mce (WAB15_28025).
3) (R)-Methylmalonyl-CoA <=> Succinyl-CoA (R00833, EC 5.4.99.2). Catalysed by methylmalonyl-CoA mutase: scpA (WAB15_33305), mutA (WAB15_33310); methylmalonyl-CoA mutase, N-terminal domain: WAB15_25760.

[Serine biosynthesis, glycerate-3P => serine (module M00020, partly present)]
1) 3-Phospho-D-glycerate => 3-Phosphonooxypyruvate. 3-Phospho-D-glycerate + NAD+ <=> 3-Phosphonooxypyruvate + NADH + H+ (R01513, EC 1.1.1.95). Catalysed by D-3-phosphoglycerate dehydrogenase / 2-oxoglutarate reductase: serA (WAB15_28715).
2) 3-Phosphonooxypyruvate => O-Phospho-L-serine. O-Phospho-L-serine + 2-Oxoglutarate <=> 3-Phosphonooxypyruvate + L-Glutamate (R04173, EC 2.6.1.52). Catalysed by phosphoserine aminotransferase: serC (WAB15_24970).
3) O-Phospho-L-serine => L-Serine. Reaction R00582.

[C4-dicarboxylic acid cycle, NADP - malic enzyme type (module M00172, partly present)]
1) Phosphoenolpyruvate => Oxaloacetate. Orthophosphate + Oxaloacetate <=> H2O + Phosphoenolpyruvate + CO2 (R00345, EC 4.1.1.31). Catalysed by phosphoenolpyruvate carboxylase: ppc (WAB15_17320).
2) Oxaloacetate <=> (S)-Malate. Reaction R00343.
3) (S)-Malate <=> Pyruvate + CO2. Reaction R00216.
4) Pyruvate => Phosphoenolpyruvate. ATP + Pyruvate + Orthophosphate <=> AMP + Phosphoenolpyruvate + Diphosphate (R00206, EC 2.7.9.1). Catalysed by pyruvate, orthophosphate dikinase: ppdK (WAB15_14435).

[Further reactions]
* Succinate <=> Fumarate. Quinone + Succinate <=> Hydroquinone + Fumarate (R02164, EC 1.3.5.1). Catalysed by succinate dehydrogenase flavoprotein subunit: sdhA (WAB15_25720); succinate dehydrogenase iron-sulfur subunit: WAB15_26685.
* Succinate <=> Succinyl-CoA. ATP + Succinate + CoA <=> ADP + Orthophosphate + Succinyl-CoA (R00405, EC 6.2.1.5). Catalysed by succinyl-CoA synthetase alpha subunit: sucD (WAB15_25420); succinyl-CoA synthetase beta subunit: sucC (WAB15_25415).
* (2S)-Ethylmalonyl-CoA <=> (2R)-Ethylmalonyl-CoA (R09979, EC 5.1.99.1). Catalysed by methylmalonyl-CoA/ethylmalonyl-CoA epimerase: mce.
* D-Fructose 1,6-bisphosphate => D-Fructose 6-phosphate. D-Fructose 1,6-bisphosphate + H2O <=> D-Fructose 6-phosphate + Orthophosphate (R00762, EC 3.1.3.11). Catalysed by fructose-1,6-bisphosphatase II: glpX (WAB15_26585).
* Hydrogen peroxide => Oxygen. 2 Hydrogen peroxide <=> Oxygen + 2 H2O (R00009, EC 1.11.1.6). Catalysed by catalase: WAB15_27220.
* Glycine => L-Serine. 5,10-Methylenetetrahydrofolate + Glycine + H2O <=> Tetrahydrofolate + L-Serine (R00945, EC 2.1.2.1). Catalysed by glycine hydroxymethyltransferase: glyA (WAB15_25650), glyA (WAB15_27865), glyA (WAB15_28430), glyA (WAB15_34810).
* Acetyl phosphate <=> Acetyl-CoA. Acetyl-CoA + Orthophosphate <=> CoA + Acetyl phosphate (R00230, EC 2.3.1.8). Catalysed by phosphate acetyltransferase: pta (WAB15_28185).
* Acetate => Acetyl-CoA. ATP + Acetate + CoA <=> AMP + Diphosphate + Acetyl-CoA (R00235, EC 6.2.1.1). Catalysed by acetyl-CoA synthetase: acs (WAB15_22865).
* 5,10-Methylenetetrahydrofolate => 5-Methyltetrahydrofolate. 5-Methyltetrahydrofolate + NAD+ <=> 5,10-Methylenetetrahydrofolate + NADH + H+ (R07168, EC 1.5.1.54). Catalysed by methylenetetrahydrofolate reductase (NADH): metF (WAB15_11855).
* 2-Dehydro-3-deoxy-6-phospho-D-gluconate <=> D-Glyceraldehyde 3-phosphate + Pyruvate (R05605, EC 4.1.2.14). Catalysed by 2-dehydro-3-deoxyphosphogluconate aldolase / (4S)-4-hydroxy-2-oxoglutarate aldolase: WAB15_13315.
* Citrate <=> Isocitrate (R01324, EC 4.2.1.3). Catalysed by aconitate hydratase A / 2-methylisocitrate dehydratase: acnA (WAB15_31220).
* (Z)-But-2-ene-1,2,3-tricarboxylate <=> (2S,3R)-3-Hydroxybutane-1,2,3-tricarboxylate. (2S,3R)-3-Hydroxybutane-1,2,3-tricarboxylate <=> (Z)-But-2-ene-1,2,3-tricarboxylate + H2O (R04425, EC 4.2.1.99). Catalysed by aconitate hydratase A / 2-methylisocitrate dehydratase: acnA.
* Isocitrate => Glyoxylate. Isocitrate <=> Succinate + Glyoxylate (R00479, EC 4.1.3.1). Catalysed by isocitrate/methylisocitrate lyase: aceA (WAB15_03325).
* (S)-Malate <=> Acetyl-CoA + Glyoxylate. (S)-Malate + CoA <=> Acetyl-CoA + H2O + Glyoxylate (R00472, EC 2.3.3.9). Catalysed by malate synthase: aceB (WAB15_03330), aceB (WAB15_32320).
* Pyruvate => Acetyl-CoA. Pyruvate + CoA + NAD+ <=> Acetyl-CoA + CO2 + NADH + H+ (R00209, EC 1.2.1.104). Catalysed by pyruvate dehydrogenase E1 component: aceE (WAB15_12250), aceE (WAB15_13400); dihydrolipoyl dehydrogenase: lpdA; pyruvate dehydrogenase E2 component (dihydrolipoyllysine-residue acetyltransferase): sucB (WAB15_12230).
* Crotonoyl-CoA => Butanoyl-CoA. Butanoyl-CoA + NADP+ <=> Crotonoyl-CoA + NADPH + H+ (R09738, EC 1.3.1.86). Catalysed by crotonyl-CoA reductase: ccrA (WAB15_32925).
* 2-Oxoglutarate => Succinyl-CoA. 2-Oxoglutarate + CoA + NAD+ <=> Succinyl-CoA + CO2 + NADH + H+ (R08549, EC 1.2.1.105). Catalysed by dihydrolipoyl dehydrogenase: lpdA.
* alpha-D-Glucose 6-phosphate <=> beta-D-Fructose 6-phosphate (R02740, EC 5.3.1.9). Catalysed by glucose-6-phosphate isomerase: pgi.
* L-Serine => Ammonia + Pyruvate. L-Serine <=> Pyruvate + Ammonia (R00220, EC 4.3.1.19). Catalysed by threonine dehydratase: ilvA (WAB15_26240).

[Modules complete in this genome]
* Citrate cycle, first carbon oxidation, oxaloacetate => 2-oxoglutarate (M00010)
* Citrate cycle, second carbon oxidation, 2-oxoglutarate => oxaloacetate (M00011)
* Glyoxylate cycle (M00012)
* Glycolysis, core module involving three-carbon compounds (M00002)
* Pentose phosphate pathway, oxidative phase, glucose-6P => ribulose-5P (M00006)
* Glycolysis (Embden-Meyerhof pathway), glucose => pyruvate (M00001)
* Pentose phosphate pathway, non-oxidative phase, fructose-6P => ribose-5P (M00007)
* Glycine cleavage system (M00621)
* Phosphate acetyltransferase-acetate kinase pathway, acetyl-CoA => acetate (M00579)
* Pyruvate oxidation, pyruvate => acetyl-CoA (M00307)
